One subsystem of Generated by homology with MetaCyc database (JunGeng/Microbiota-D3), a genome-scale metabolic model of Streptococcus vestibularis ATCC 49124: 3 reactions and 2 genes.

1. 2'-deoxycytidine deaminase, EC 3.5.4.5
   2'-deoxycytidine + H+ + H2O => ammonium + 2'-deoxyuridine  (system)
   Genes: WP_003097396.1

2. uracil phosphorylase;2'-deoxyuridine phosphorylase, EC 2.4.2.3, 2.4.2.2
   2'-deoxyuridine + phosphate <=> 2-deoxy-alpha-D-ribose 1-phosphate + uracil  (system)
   Genes: EL076_RS04125

3. thymidine phosphorylase, EC 2.4.2.2, 2.4.2.4
   phosphate + thymidine <=> 2-deoxy-alpha-D-ribose 1-phosphate + thymine  (system)
   Genes: EL076_RS04125

Subsystem: pyrimidine deoxyribonucleosides degradation